Organism: Saccharomyces cerevisiae S288C
Source: YMDB

## Reactions of these enzymes among the pathway's metabolites
1. PA(10:0/18:1(9Z)) + Hydrogen Ion + Cytidine triphosphate => Pyrophosphate + CDP-DG(10:0/18:1(9Z)); enzyme: Phosphatidate cytidylyltransferase (CDS1), Phosphatidate cytidylyltransferase, mitochondrial (TAM41)
2. CDP-DG(10:0/18:1(9Z)) + Glycerol 3-phosphate => PGP(16:0/16:0) + Hydrogen Ion + Cytidine monophosphate; enzyme: CDP-diacylglycerol--glycerol-3-phosphate 3-phosphatidyltransferase (PGS1)
3. PGP(16:0/16:0) + water => phosphate + PG(16:0/16:0); enzyme: Phosphatidylglycerophosphatase GEP4, mitochondrial (GEP4)
4. PG(16:0/16:0) + CDP-DG(18:1(9Z)/18:1(11Z)) => Cytidine monophosphate + Hydrogen Ion + CL(10:0/18:1(9Z)/18:1(9Z)/18:1(11Z)); enzyme: Cardiolipin synthase (CRD1)
5. CL(10:0/18:1(9Z)/18:1(9Z)/18:1(11Z)) => 1-MLCL(0:0/10:0/18:1(9Z)/18:1(9Z)); enzyme: Cld1p (N1P9W4)
6. 2-MLCL(10:0/18:1(9Z)/18:1(9Z)/0:0) => CL(10:0/18:1(9Z)/18:1(9Z)/18:1(11Z)); enzyme: Taz1p (N1NWI7)

## Proteins
Probable 1-acyl-sn-glycerol-3-phosphate acyltransferase (SLC1, YDL052C, P33333); Glycerol-3-phosphate O-acyltransferase 1 (GPT1, YBL011W, P32784); Glycerol-3-phosphate O-acyltransferase 2 (GPT2, YKR067W, P36148); Lysophospholipid acyltransferase (ALE1, YOR175C, Q08548); CDP-diacylglycerol--glycerol-3-phosphate 3-phosphatidyltransferase (PGS1, YCL004W, P25578); Phosphatidate cytidylyltransferase (CDS1, YBR029C, P38221); Cardiolipin synthase (CRD1, YDL142C, Q07560); Lipase 5 (TGL5, YOR081C, Q12043); Lipase 4 (TGL4, YKR089C, P36165); Phosphatidylglycerophosphatase GEP4, mitochondrial (GEP4, YHR100C, P38812); Taz1p (N1NWI7); Cld1p (N1P9W4); Mitochondrial distribution and morphology protein 35 (MDM35, YKL053C-A, O60200); Mitochondrial distribution and morphology protein 10 (MDM10, YAL010C, P18409); Maintenance of mitochondrial morphology protein 1 (MMM1, YLL006W, P41800); Mitochondrial distribution and morphology protein 34 (MDM34, YGL219C, P53083); Phosphatidate cytidylyltransferase, mitochondrial (TAM41, YGR046W, P53230); Protein UPS1, mitochondrial (UPS1, YLR193C, Q05776); Lysophosphatidic acid:oleoyl-CoA acyltransferase 1 (LOA1, YPR139C, Q06508); Mitochondrial distribution and morphology protein 12 (MDM12, YOL009C, Q92328)

## Metabolites
Coenzyme A; Glycerol 3-phosphate; Pyrophosphate; LPA(16:0/0:0); Cytidine triphosphate; Palmityl-CoA; Dihydroxyacetone phosphate; Cytidine monophosphate; NADPH; NADP; hexadec-2-enoyl-CoA; palmitoyl-CoA; hydron; water; phosphate; PA(16:0/16:1(9Z)); CL(10:0/18:1(9Z)/18:1(9Z)/18:1(11Z)); 1-MLCL(0:0/10:0/18:1(9Z)/18:1(9Z)); 2-MLCL(10:0/18:1(9Z)/18:1(9Z)/0:0); CDP-DG(10:0/18:1(9Z)); CDP-DG(18:1(9Z)/18:1(11Z)); PA(10:0/18:1(9Z)); PGP(16:0/16:0); PG(16:0/16:0); Glycerone phosphate

Pathway: Cardiolipin Biosynthesis CL(10:0/18:1(9Z)/18:1(9Z)/18:1(11Z)) (PW005764)